Gut microbiome atlas model msp_0047: Purine metabolism
Organism: [Eubacterium] sp. CAG:115 (metagenomic species pangenome msp_0047)
72 reactions.
The model file names no subsystems; reactions are grouped by the subsystem or pathway that their identifiers have in BiGG, VMH, KEGG or MetaCyc, so a group may be only a fragment of its pathway.

1. ATP phosphohydrolase (protein-secreting), EC 3.6.1.3, 3.6.1.5, 3.6.1.8, 3.6.1.15, 3.6.3.1, 3.6.3.2, 3.6.3.3, 3.6.3.4, 3.6.3.5, 3.6.3.6, 3.6.3.7, 3.6.3.8, 3.6.3.9, 3.6.3.10, 3.6.3.11, 3.6.3.12, 3.6.3.14, 3.6.3.15, 3.6.3.16, 3.6.3.17, 3.6.3.18, 3.6.3.19, 3.6.3.20, 3.6.3.21, 3.6.3.22, 3.6.3.23, 3.6.3.24, 3.6.3.25, 3.6.3.26, 3.6.3.27, 3.6.3.28, 3.6.3.29, 3.6.3.30, 3.6.3.31, 3.6.3.32, 3.6.3.33, 3.6.3.34, 3.6.3.35, 3.6.3.36, 3.6.3.37, 3.6.3.38, 3.6.3.39, 3.6.3.40, 3.6.3.41, 3.6.3.42, 3.6.3.43, 3.6.3.44, 3.6.3.46, 3.6.3.47, 3.6.3.48, 3.6.3.49, 3.6.3.50, 3.6.3.51, 3.6.3.52, 3.6.3.53, 3.6.4.1, 3.6.4.2, 3.6.4.3, 3.6.4.4, 3.6.4.5, 3.6.4.6, 3.6.4.7, 3.6.4.8, 3.6.4.9, 3.6.4.10, 3.6.4.11, 3.6.1.-
   H2O + ATP => ADP + Phosphate + H+  (cytosol)

2. ATP pyrophosphate-lyase (cyclizing), EC 4.6.1.1
   ATP => PPi + cAMP  (cytosol)

3. Adenosine 3',5'-phosphate 5'-nucleotidohydrolase, EC 3.1.4.17
   H2O + cAMP => AMP  (cytosol)

4. ATP:AMP phosphotransferase, EC 2.7.4.3
   ATP + AMP <=> 2 ADP  (cytosol)

5. ATP:carbamate phosphotransferase, EC 2.7.2.2
   ATP + CO2 + NH3 <=> ADP + H+ + Carbamoylphosphate  (cytosol)

6. AMP phosphoribohydrolase, EC 3.2.2.4
   H2O + AMP <=> ribose-5-phosphate + Adenine  (cytosol)

7. AMP:pyrophosphate phosphoribosyltransferase, EC 2.4.2.7, 2.4.2.8
   PRPP + Adenine => PPi + AMP  (cytosol)

8. Adenine aminohydrolase, EC 3.5.4.2
   H2O + H+ + Adenine => NH3 + HYXN  (cytosol)

9. IMP:pyrophosphate phosphoribosyltransferase, EC 2.4.2.8
   PRPP + HYXN => PPi + IMP  (cytosol)

10. Inosine 5'-monophosphate phosphohydrolase, EC 3.1.3.5, 3.1.3.5
   H2O + IMP => Phosphate + H+ + Inosine  (cytosol)

11. Inosine ribohydrolase, EC 3.2.2.1, 3.2.2.2, 3.2.2.8
   H2O + Inosine <=> D-Ribose + HYXN  (cytosol)

12. Adenosine ribohydrolase, EC 3.2.2.1, 3.2.2.7, 3.2.2.8
   H2O + Adenosine <=> D-Ribose + Adenine  (cytosol)

13. Guanosine ribohydrolase, EC 3.2.2.1, 3.2.2.8
   H2O + Guanosine <=> D-Ribose + Guanine  (cytosol)

14. Xanthosine ribohydrolase, EC 3.2.2.1, 3.2.2.8
   H2O + Xanthosine <=> D-Ribose + XAN  (cytosol)

15. Xanthine:NAD+ oxidoreductase, EC 1.17.1.4, 1.1.1.204
   H2O + NAD + HYXN <=> NADH + H+ + XAN  (cytosol)

16. xanthine:NAD+ oxidoreductase, EC 1.17.1.4, 1.1.1.204
   H2O + NAD + XAN => NADH + H+ + Urate  (cytosol)

17. XMP:pyrophosphate phosphoribosyltransferase, EC 2.4.2.22, 2.4.2.8
   PRPP + XAN => PPi + XMP  (cytosol)

18. IMP:NAD+ oxidoreductase, EC 1.1.1.205
   H2O + NAD + IMP <=> NADH + H+ + XMP  (cytosol)

19. Xanthosine-5'-phosphate:ammonia ligase (AMP-forming), EC 6.3.4.1, 6.3.5.2
   ATP + NH3 + XMP <=> PPi + AMP + H+ + GMP  (cytosol)

20. ATP:(d)GMP phosphotransferase, EC 2.7.4.8
   ATP + GMP <=> ADP + GDP  (cytosol)

21. NADH:guanosine-5'-phosphate oxidoreductase(deaminating), EC 1.6.6.8, 1.7.1.7
   NADPH + 2 H+ + GMP => NADP + NH3 + IMP  (cytosol)

22. IMP 1,2-hydrolase (decyclizing), EC 3.5.4.10
   H2O + IMP <=> FAICAR  (cytosol)

23. IMP:L-aspartate ligase (GDP-forming), EC 6.3.4.4
   GTP + L-Aspartate + IMP <=> Phosphate + GDP + 2 H+ + Adenylosuccinate  (cytosol)

24. N6-(1,2-Dicarboxyethyl)AMP AMP-lyase, EC 4.3.2.2
   Adenylosuccinate <=> AMP + Fumarate  (cytosol)

25. 1-(5'-Phosphoribosyl)-5-amino-4-(N-succinocarboxamide)-imidazole, EC 4.3.2.2
   SAICAR <=> Fumarate + AICAR  (cytosol)

26. 10-Formyltetrahydrofolate:5'-phosphoribosyl-5-amino-4-, EC 2.1.2.3
   10-Formyltetrahydrofolate + AICAR => Tetrahydrofolate + FAICAR  (cytosol)

27. Guanosine 5'-monophosphate phosphohydrolase, EC 3.1.3.5, 3.1.3.5
   H2O + GMP => Phosphate + H+ + Guanosine  (cytosol)

28. guanosine:orthophosphate ribosyltransferase, EC 2.4.2.1, 2.4.2.15
   Phosphate + H+ + Guanosine <=> Guanine + Ribose 1-phosphate  (cytosol)

29. GMP:pyrophosphate phosphoribosyltransferase, EC 2.4.2.7, 2.4.2.8, 2.4.2.22
   PRPP + Guanine => PPi + GMP  (cytosol)

30. Guanine aminohydrolase, EC 3.5.4.3
   H2O + H+ + Guanine => NH3 + XAN  (cytosol)

31. Xanthosine:orthophosphate ribosyltransferase, EC 2.4.2.1
   Phosphate + H+ + Xanthosine <=> XAN + Ribose 1-phosphate  (cytosol)

32. Adenosine:orthophosphate ribosyltransferase, EC 2.4.2.1
   Phosphate + H+ + Adenosine <=> Adenine + Ribose 1-phosphate  (cytosol)

33. Deoxyadenosine:orthophosphate ribosyltransferase, EC 2.4.2.1, 2.4.2.4
   Phosphate + H+ + Deoxyadenosine <=> Adenine + deoxyribose-1-phosphate  (cytosol)

34. Deoxyguanosine:orthophosphate ribosyltransferase, EC 2.4.2.1, 2.4.2.4
   Phosphate + H+ + Deoxyguanosine <=> Guanine + deoxyribose-1-phosphate  (cytosol)

35. Deoxyinosine:orthophosphate ribosyltransferase, EC 2.4.2.1, 2.4.2.4
   Phosphate + H+ + Deoxyinosine <=> HYXN + deoxyribose-1-phosphate  (cytosol)

36. inosine:orthophosphate ribosyltransferase, EC 2.4.2.1, 2.4.2.15
   Phosphate + H+ + Inosine <=> HYXN + Ribose 1-phosphate  (cytosol)

37. Xanthosine-5'-phosphate:L-glutamine amido-ligase (AMP-forming), EC 6.3.5.2
   H2O + ATP + L-Glutamine + XMP => PPi + AMP + L-Glutamate + H+ + GMP  (cytosol)

38. Xanthosine 5'-phosphate phosphohydrolase, EC 3.1.3.5, 3.1.3.5
   H2O + XMP => Phosphate + H+ + Xanthosine  (cytosol)

39. Adenosine 5'-monophosphate phosphohydrolase, EC 3.1.3.5, 3.1.3.5
   H2O + AMP => Phosphate + H+ + Adenosine  (cytosol)

40. ATP:adenosine 5'-phosphotransferase, EC 2.7.1.20, 2.7.1.74
   ATP + Adenosine => ADP + AMP  (cytosol)

41. P1,P4-Bis(5'-adenosyl) tetraphosphate nucleotidohydrolase, EC 3.6.1.17
   H2O + AppppA => ATP + AMP  (cytosol)

42. Guanosine 5'-triphosphate pyrophosphohydrolase, EC 3.6.1.8, 3.6.1.19
   H2O + GTP => PPi + GMP  (cytosol)

43. ATP:GTP 3'-pyrophosphotransferase, EC 2.7.6.5
   ATP + GTP => AMP + Guanosine 5'-triphosphate,3'-diphosphate  (cytosol)

44. GTP:pyruvate O2-phosphotransferase, EC 2.7.1.40
   GDP + Phosphoenolpyruvate => Pyruvate + GTP  (cytosol)

45. GTP pyrophosphate-lyase (cyclizing), EC 4.6.1.1, 4.6.1.2
   GTP => PPi + cGMP  (cytosol)

46. Inosine 5'-triphosphate pyrophosphohydrolase, EC 3.6.1.8, 3.6.1.19
   H2O + ITP => PPi + IMP  (cytosol)

47. ADPribose ribophosphohydrolase, EC 3.6.1.13
   H2O + ADPribose => AMP + ribose-5-phosphate  (cytosol)

48. 5-Phosphoribosylamine:pyrophosphate phosphoribosyltransferase, EC 2.4.2.14
   H2O + L-Glutamine + PRPP => PPi + L-Glutamate + 5-Phosphoribosylamine  (cytosol)

49. 5-Phospho-D-ribosylamine:glycine ligase (ADP-forming), EC 6.3.4.13
   ATP + Glycine + 5-Phosphoribosylamine => ADP + Phosphate + H+ + GAR  (cytosol)

50. 10-Formyltetrahydrofolate:5'-phosphoribosylglycinamide, EC 2.1.2.2
   10-Formyltetrahydrofolate + GAR => H+ + Tetrahydrofolate + N-Formyl-GAR  (cytosol)

51. 5'-Phosphoribosylformylglycinamide:L-glutamine amido-ligase, EC 6.3.5.3
   H2O + ATP + L-Glutamine + N-Formyl-GAR => ADP + Phosphate + L-Glutamate + H+ + 5'-Phosphoribosylformylglycinamidine  (cytosol)

52. 2-(Formamido)-N1-(5-phosphoribosyl)acetamidine cyclo-ligase, EC 6.3.3.1
   ATP + 5'-Phosphoribosylformylglycinamidine <=> ADP + Phosphate + H+ + AIR  (cytosol)

53. P1,P4-Bis(5'-nucleosyl)-tetraphosphate nucleotidohydrolase, EC 3.6.1.17
   H2O + GppppG => GTP + GMP  (cytosol)

54. P1,P4-Bis(5'-nucleosyl)-tetraphosphate nucleotidohydrolase, EC 3.6.1.17
   H2O + XppppX => XMP + XTP  (cytosol)

55. XTP pyrophosphohydrolase, EC 3.6.1.19
   H2O + XTP => PPi + XMP  (cytosol)

56. 2'-Deoxyinosine-5'-triphosphate pyrophosphohydrolase, EC 3.6.1.19
   H2O + dITP => PPi + dIMP  (cytosol)

57. 2',3'-Cyclic AMP 3'-nucleotidohydrolase, EC 3.1.4.16
   H2O + 2',3'-Cyclic AMP => 3'-AMP  (cytosol)

58. 3'-Adenosine monophosphate phosphohydrolase, EC 3.1.3.6
   H2O + 3'-AMP => Phosphate + H+ + Adenosine  (cytosol)

59. 1-(5'-Phosphoribosyl)-5-amino-4-imidazolecarboxamide:pyrophosphate, EC 2.4.2.7
   PRPP + 5-Amino-4-imidazolecarboxyamide => PPi + AICAR  (cytosol)

60. 1-(5-Phosphoribosyl)-5-amino-4-carboxyimidazole:L-aspartate ligase, EC 6.3.2.6
   ATP + L-Aspartate + 5'-Phosphoribosyl-4-carboxy-5-aminoimidazole => ADP + Phosphate + 2 H+ + SAICAR  (cytosol)

61. 2',3'-Cyclic GMP 3'-nucleotidohydrolase, EC 3.1.4.16
   H2O + 2',3'-Cyclic GMP => Gp  (cytosol)

62. Guanosine 3'-phosphate phosphohydrolase, EC 3.1.3.6
   H2O + Gp => Phosphate + H+ + Guanosine  (cytosol)

63. 5-carboxyamino-1-(5-phospho-D-ribosyl)imidazole carboxymutase, EC 5.4.99.18
   5'-Phosphoribosyl-4-carboxy-5-aminoimidazole => H+ + 5-phosphoribosyl-5-carboxyaminoimidazole  (cytosol)

64. Ribonucleotide reductase: GDP, EC 1.17.4.1
   GDP + trdrd => H2O + dGDP + trdox  (cytosol)

65. dATP:pyruvate O2-phosphotransferase, EC 2.7.1.40
   Phosphoenolpyruvate + dGDP => Pyruvate + dGTP  (cytosol)

66. 2'-Deoxyguanosine 5'-triphosphate pyrophosphohydrolase, EC 3.6.1.19
   H2O + dGTP => PPi + dGMP  (cytosol)

67. 2'-Deoxyguanosine 5'-monophosphate phosphohydrolase, EC 3.1.3.5, 3.1.3.5
   H2O + dGMP => Phosphate + H+ + Deoxyguanosine  (cytosol)

68. dGTP triphosphohydrolase, EC 3.1.5.1
   H+ + Deoxyguanosine + Triphosphate => H2O + dGTP  (cytosol)

69. ATP:(d)GMP phosphotransferase, EC 2.7.4.12, 2.7.4.8
   ATP + dGMP <=> ADP + dGDP  (cytosol)

70. Ribonucleotide reductase: GTP, EC 1.17.4.2
   GTP + trdrd => H2O + dGTP + trdox  (cytosol)

71. (S)-Ureidoglycolate:NAD+ oxidoreductase, EC 1.1.1.154
   NADH + H+ + Oxalurate => NAD + Ureidoglycolate  (cytosol)

72. (S)-Ureidoglycolate:NADP+ oxidoreductase, EC 1.1.1.154
   NADP + Ureidoglycolate <=> NADPH + H+ + Oxalurate  (cytosol)